Pathway: Biosynthesis of amino acids - Gordonia terrae
KEGG pathway gta01230
Organism: Gordonia terrae (Prokaryotes > Bacteria > Actinomycetota > Gordonia)
The steps and any description are KEGG's general ones. This genome's genes are matched to them by orthology.
Class: Pathway map

[Valine/isoleucine biosynthesis, pyruvate => valine / 2-oxobutanoate => isoleucine (module M00019, complete in this genome)]
1. Pyruvate => (S)-2-Acetolactate. (S)-2-Acetolactate + CO2 <=> 2 Pyruvate (R00226, EC 2.2.1.6). Catalysed by acetolactate synthase I/II/III large subunit: BCM27_02685, BCM27_12335, BCM27_16665, BCM27_23270; acetolactate synthase I/III small subunit: BCM27_16660.
2. (S)-2-Acetolactate <=> 3-Hydroxy-3-methyl-2-oxobutanoic acid (R05071, EC 1.1.1.86). Catalysed by ketol-acid reductoisomerase: BCM27_16655.
3. 3-Hydroxy-3-methyl-2-oxobutanoic acid => (R)-2,3-Dihydroxy-3-methylbutanoate. (R)-2,3-Dihydroxy-3-methylbutanoate + NADP+ <=> 3-Hydroxy-3-methyl-2-oxobutanoic acid + NADPH + H+ (R04440, EC 1.1.1.86). Catalysed by ketol-acid reductoisomerase: BCM27_16655.
* Alternative to steps 2-3: (S)-2-Acetolactate => (R)-2,3-Dihydroxy-3-methylbutanoate. (R)-2,3-Dihydroxy-3-methylbutanoate + NADP+ <=> (S)-2-Acetolactate + NADPH + H+ (R04439, EC 1.1.1.86). Catalysed by ketol-acid reductoisomerase: BCM27_16655.
4. (R)-2,3-Dihydroxy-3-methylbutanoate => 3-Methyl-2-oxobutanoic acid. (R)-2,3-Dihydroxy-3-methylbutanoate <=> 3-Methyl-2-oxobutanoic acid + H2O (R04441, EC 4.2.1.9). Catalysed by dihydroxy-acid dehydratase: BCM27_16680, BCM27_24640.
5. 3-Methyl-2-oxobutanoic acid <=> L-Valine. L-Valine + 2-Oxoglutarate <=> 3-Methyl-2-oxobutanoic acid + L-Glutamate (R01214, EC 2.6.1.42). Catalysed by branched-chain amino acid aminotransferase: BCM27_15715.
6. New starting compound: 2-Oxobutanoate => (S)-2-Aceto-2-hydroxybutanoate. Pyruvate + 2-Oxobutanoate <=> (S)-2-Aceto-2-hydroxybutanoate + CO2 (R08648, EC 2.2.1.6). Catalysed by acetolactate synthase I/II/III large subunit: BCM27_02685, BCM27_12335, BCM27_16665, BCM27_23270; acetolactate synthase I/III small subunit: BCM27_16660.
7. (S)-2-Aceto-2-hydroxybutanoate <=> (R)-3-Hydroxy-3-methyl-2-oxopentanoate (R05069, EC 1.1.1.86). Catalysed by ketol-acid reductoisomerase: BCM27_16655.
8. (R)-3-Hydroxy-3-methyl-2-oxopentanoate => (R)-2,3-Dihydroxy-3-methylpentanoate. (R)-2,3-Dihydroxy-3-methylpentanoate + NADP+ <=> (R)-3-Hydroxy-3-methyl-2-oxopentanoate + NADPH + H+ (R05068, EC 1.1.1.86). Catalysed by ketol-acid reductoisomerase: BCM27_16655.
9. (R)-2,3-Dihydroxy-3-methylpentanoate => (S)-3-Methyl-2-oxopentanoic acid. (R)-2,3-Dihydroxy-3-methylpentanoate <=> (S)-3-Methyl-2-oxopentanoic acid + H2O (R05070, EC 4.2.1.9). Catalysed by dihydroxy-acid dehydratase: BCM27_16680, BCM27_24640.
10. (S)-3-Methyl-2-oxopentanoic acid <=> L-Isoleucine. L-Isoleucine + 2-Oxoglutarate <=> (S)-3-Methyl-2-oxopentanoic acid + L-Glutamate (R02199, EC 2.6.1.42). Catalysed by branched-chain amino acid aminotransferase: BCM27_15715.

[Lysine biosynthesis, succinyl-DAP pathway, aspartate => lysine (module M00016, complete in this genome)]
1. L-Aspartate => 4-Phospho-L-aspartate. ATP + L-Aspartate <=> ADP + 4-Phospho-L-aspartate (R00480, EC 2.7.2.4). Catalysed by aspartate kinase: BCM27_02495.
2. 4-Phospho-L-aspartate => L-Aspartate 4-semialdehyde. L-Aspartate 4-semialdehyde + Orthophosphate + NADP+ <=> 4-Phospho-L-aspartate + NADPH + H+ (R02291, EC 1.2.1.11). Catalysed by aspartate-semialdehyde dehydrogenase: BCM27_02500.
3. L-Aspartate 4-semialdehyde => (2S,4S)-4-Hydroxy-2,3,4,5-tetrahydrodipicolinate. L-Aspartate 4-semialdehyde + Pyruvate <=> (2S,4S)-4-Hydroxy-2,3,4,5-tetrahydrodipicolinate + H2O (R10147, EC 4.3.3.7). Catalysed by 4-hydroxy-tetrahydrodipicolinate synthase: BCM27_11300, BCM27_24720.
4. (2S,4S)-4-Hydroxy-2,3,4,5-tetrahydrodipicolinate => 2,3,4,5-Tetrahydrodipicolinate. 2,3,4,5-Tetrahydrodipicolinate + NAD+ + H2O <=> (2S,4S)-4-Hydroxy-2,3,4,5-tetrahydrodipicolinate + NADH + H+ (R04198, EC 1.17.1.8). Catalysed by 4-hydroxy-tetrahydrodipicolinate reductase: BCM27_11230, BCM27_22345. Alternatively: 2,3,4,5-Tetrahydrodipicolinate + NADP+ + H2O <=> (2S,4S)-4-Hydroxy-2,3,4,5-tetrahydrodipicolinate + NADPH + H+ (R04199, EC 1.17.1.8). Catalysed by 4-hydroxy-tetrahydrodipicolinate reductase: BCM27_11230, BCM27_22345.
5. 2,3,4,5-Tetrahydrodipicolinate => N-Succinyl-2-L-amino-6-oxoheptanedioate. Succinyl-CoA + 2,3,4,5-Tetrahydrodipicolinate + H2O <=> CoA + N-Succinyl-2-L-amino-6-oxoheptanedioate (R04365, EC 2.3.1.117). Catalysed by 2,3,4,5-tetrahydropyridine-2,6-dicarboxylate N-succinyltransferase: BCM27_17045.
6. N-Succinyl-2-L-amino-6-oxoheptanedioate => N-Succinyl-LL-2,6-diaminoheptanedioate. N-Succinyl-LL-2,6-diaminoheptanedioate + 2-Oxoglutarate <=> N-Succinyl-2-L-amino-6-oxoheptanedioate + L-Glutamate (R04475, EC 2.6.1.17). Catalysed by acetylornithine/N-succinyldiaminopimelate aminotransferase: BCM27_14405; N-succinyldiaminopimelate aminotransferase: BCM27_06570.
7. N-Succinyl-LL-2,6-diaminoheptanedioate => LL-2,6-Diaminoheptanedioate. N-Succinyl-LL-2,6-diaminoheptanedioate + H2O <=> Succinate + LL-2,6-Diaminoheptanedioate (R02734, EC 3.5.1.18). Catalysed by succinyl-diaminopimelate desuccinylase: BCM27_17035.
8. LL-2,6-Diaminoheptanedioate <=> meso-2,6-Diaminoheptanedioate (R02735, EC 5.1.1.7). Catalysed by diaminopimelate epimerase: BCM27_11420.
9. meso-2,6-Diaminoheptanedioate => L-Lysine. meso-2,6-Diaminoheptanedioate <=> L-Lysine + CO2 (R00451, EC 4.1.1.20). Catalysed by diaminopimelate decarboxylase: BCM27_09925.

[Histidine biosynthesis, PRPP => histidine (module M00026, complete in this genome)]
1. 5-Phospho-alpha-D-ribose 1-diphosphate => 1-(5-Phospho-D-ribosyl)-ATP. 1-(5-Phospho-D-ribosyl)-ATP + Diphosphate <=> ATP + 5-Phospho-alpha-D-ribose 1-diphosphate (R01071, EC 2.4.2.17). Catalysed by ATP phosphoribosyltransferase: BCM27_12600.
2. 1-(5-Phospho-D-ribosyl)-ATP => Phosphoribosyl-AMP. 1-(5-Phospho-D-ribosyl)-ATP + H2O <=> Phosphoribosyl-AMP + Diphosphate (R04035, EC 3.6.1.31). Catalysed by phosphoribosyl-ATP pyrophosphohydrolase: BCM27_12595.
3. Phosphoribosyl-AMP => 5-(5-Phospho-D-ribosylaminoformimino)-1-(5-phosphoribosyl)-imidazole-4-carboxamide. Phosphoribosyl-AMP + H2O <=> 5-(5-Phospho-D-ribosylaminoformimino)-1-(5-phosphoribosyl)-imidazole-4-carboxamide (R04037, EC 3.5.4.19). Catalysed by phosphoribosyl-AMP cyclohydrolase: BCM27_15130.
4. 5-(5-Phospho-D-ribosylaminoformimino)-1-(5-phosphoribosyl)-imidazole-4-carboxamide <=> N-(5'-Phospho-D-1'-ribulosylformimino)-5-amino-1-(5''-phospho-D-ribosyl)-4-imidazolecarboxamide (R04640, EC 5.3.1.16). Catalysed by phosphoribosyl isomerase A: BCM27_15145.
5. N-(5'-Phospho-D-1'-ribulosylformimino)-5-amino-1-(5''-phospho-D-ribosyl)-4-imidazolecarboxamide => D-erythro-1-(Imidazol-4-yl)glycerol 3-phosphate. N-(5'-Phospho-D-1'-ribulosylformimino)-5-amino-1-(5''-phospho-D-ribosyl)-4-imidazolecarboxamide + L-Glutamine <=> D-erythro-1-(Imidazol-4-yl)glycerol 3-phosphate + 1-(5'-Phosphoribosyl)-5-amino-4-imidazolecarboxamide + L-Glutamate (R04558, EC 4.3.2.10). Catalysed by imidazole glycerol-phosphate synthase subunit HisF: BCM27_15135; imidazole glycerol-phosphate synthase subunit HisH: BCM27_15155.
6. D-erythro-1-(Imidazol-4-yl)glycerol 3-phosphate => 3-(Imidazol-4-yl)-2-oxopropyl phosphate. D-erythro-1-(Imidazol-4-yl)glycerol 3-phosphate <=> 3-(Imidazol-4-yl)-2-oxopropyl phosphate + H2O (R03457, EC 4.2.1.19). Catalysed by imidazoleglycerol-phosphate dehydratase: BCM27_15160.
7. 3-(Imidazol-4-yl)-2-oxopropyl phosphate => L-Histidinol phosphate. L-Histidinol phosphate + 2-Oxoglutarate <=> 3-(Imidazol-4-yl)-2-oxopropyl phosphate + L-Glutamate (R03243, EC 2.6.1.9). Catalysed by histidinol-phosphate aminotransferase: BCM27_01915, BCM27_12320, BCM27_15165, BCM27_15840.
8. L-Histidinol phosphate => L-Histidinol. L-Histidinol phosphate + H2O <=> L-Histidinol + Orthophosphate (R03013, EC 3.1.3.15). Catalysed by histidinol-phosphatase: BCM27_17920.
9. L-Histidinol => L-Histidinal. L-Histidinol + NAD+ <=> L-Histidinal + NADH + H+ (R03012, EC 1.1.1.23). Catalysed by histidinol dehydrogenase: BCM27_15170.
10. L-Histidinal => L-Histidine. L-Histidinal + H2O + NAD+ <=> L-Histidine + NADH + H+ (R01163, EC 1.1.1.23). Catalysed by histidinol dehydrogenase: BCM27_15170.

[Glycolysis, core module involving three-carbon compounds (module M00002, complete in this genome)]
1. Glycerone phosphate <=> D-Glyceraldehyde 3-phosphate. D-Glyceraldehyde 3-phosphate <=> Glycerone phosphate (R01015, EC 5.3.1.1). Catalysed by triosephosphate isomerase (TIM): BCM27_12190.
2. D-Glyceraldehyde 3-phosphate <=> 3-Phospho-D-glyceroyl phosphate. D-Glyceraldehyde 3-phosphate + Orthophosphate + NAD+ <=> 3-Phospho-D-glyceroyl phosphate + NADH + H+ (R01061, EC 1.2.1.12). Catalysed by glyceraldehyde 3-phosphate dehydrogenase (phosphorylating): BCM27_12180.
3. 3-Phospho-D-glyceroyl phosphate <=> 3-Phospho-D-glycerate. ATP + 3-Phospho-D-glycerate <=> ADP + 3-Phospho-D-glyceroyl phosphate (R01512, EC 2.7.2.3). Catalysed by phosphoglycerate kinase: BCM27_12185.
4. 3-Phospho-D-glycerate <=> 2-Phospho-D-glycerate. 2-Phospho-D-glycerate <=> 3-Phospho-D-glycerate (R01518, EC 5.4.2.11). Catalysed by 2,3-bisphosphoglycerate-dependent phosphoglycerate mutase: BCM27_05495; 2,3-bisphosphoglycerate-dependent phosphoglycerate mutase: BCM27_24235, BCM27_24280.
5. 2-Phospho-D-glycerate <=> Phosphoenolpyruvate. 2-Phospho-D-glycerate <=> Phosphoenolpyruvate + H2O (R00658, EC 4.2.1.11). Catalysed by enolase 1/2/3: BCM27_08255.
6. Phosphoenolpyruvate => Pyruvate. ATP + Pyruvate <=> ADP + Phosphoenolpyruvate (R00200, EC 2.7.1.40). Catalysed by pyruvate kinase: BCM27_04690, BCM27_15080, BCM27_16150.

[Threonine biosynthesis, aspartate => homoserine => threonine (module M00018, complete in this genome)]
1. L-Aspartate => 4-Phospho-L-aspartate. Reaction R00480 (BCM27_02495), as in step 1 of module M00016.
2. 4-Phospho-L-aspartate => L-Aspartate 4-semialdehyde. Reaction R02291 (BCM27_02500), as in step 2 of module M00016.
3. L-Aspartate 4-semialdehyde => L-Homoserine. L-Homoserine + NAD+ <=> L-Aspartate 4-semialdehyde + NADH + H+ (R01773, EC 1.1.1.3). Catalysed by homoserine dehydrogenase: BCM27_09930. Alternatively: L-Homoserine + NADP+ <=> L-Aspartate 4-semialdehyde + NADPH + H+ (R01775, EC 1.1.1.3). Catalysed by homoserine dehydrogenase: BCM27_09930.
4. L-Homoserine => O-Phospho-L-homoserine. ATP + L-Homoserine <=> ADP + O-Phospho-L-homoserine (R01771, EC 2.7.1.39). Catalysed by homoserine kinase: BCM27_09940.
5. O-Phospho-L-homoserine => L-Threonine. O-Phospho-L-homoserine + H2O <=> L-Threonine + Orthophosphate (R01466, EC 4.2.3.1). Catalysed by threonine synthase: BCM27_09935.

[Ornithine biosynthesis, glutamate => ornithine (module M00028, complete in this genome)]
1. L-Glutamate => N-Acetyl-L-glutamate. Acetyl-CoA + L-Glutamate <=> CoA + N-Acetyl-L-glutamate (R00259, EC 2.3.1.1). Catalysed by amino-acid N-acetyltransferase: BCM27_11335; glutamate N-acetyltransferase / amino-acid N-acetyltransferase: BCM27_14415; N-acetylglutamate synthase: BCM27_03375.
2. N-Acetyl-L-glutamate => N-Acetyl-L-glutamate 5-phosphate. ATP + N-Acetyl-L-glutamate <=> ADP + N-Acetyl-L-glutamate 5-phosphate (R02649, EC 2.7.2.8). Catalysed by acetylglutamate kinase: BCM27_14410.
3. N-Acetyl-L-glutamate 5-phosphate => N-Acetyl-L-glutamate 5-semialdehyde. N-Acetyl-L-glutamate 5-semialdehyde + Orthophosphate + NADP+ <=> N-Acetyl-L-glutamate 5-phosphate + NADPH + H+ (R03443, EC 1.2.1.38). Catalysed by N-acetyl-gamma-glutamyl-phosphate reductase: BCM27_14420.
4. N-Acetyl-L-glutamate 5-semialdehyde => N-Acetylornithine. N-Acetylornithine + 2-Oxoglutarate <=> N-Acetyl-L-glutamate 5-semialdehyde + L-Glutamate (R02283, EC 2.6.1.11). Catalysed by acetylornithine/N-succinyldiaminopimelate aminotransferase: BCM27_14405.
5. N-Acetylornithine => L-Ornithine. N-Acetylornithine + L-Glutamate <=> L-Ornithine + N-Acetyl-L-glutamate (R02282, EC 2.3.1.35). Catalysed by glutamate N-acetyltransferase / amino-acid N-acetyltransferase: BCM27_14415.

[Pentose phosphate pathway, non-oxidative phase, fructose-6P => ribose-5P (module M00007, complete in this genome)]
1. D-Fructose 6-phosphate + D-Glyceraldehyde 3-phosphate <=> D-Erythrose 4-phosphate + D-Xylulose 5-phosphate (R01067, EC 2.2.1.1). Catalysed by transketolase: BCM27_12225, BCM27_14805, BCM27_14810, BCM27_24110, BCM27_24115.
2. D-Erythrose 4-phosphate + D-Fructose 6-phosphate <=> Sedoheptulose 7-phosphate + D-Glyceraldehyde 3-phosphate. Sedoheptulose 7-phosphate + D-Glyceraldehyde 3-phosphate <=> D-Erythrose 4-phosphate + D-Fructose 6-phosphate (R08575, EC 2.2.1.2). Catalysed by transaldolase: BCM27_12220.
3. Sedoheptulose 7-phosphate + D-Glyceraldehyde 3-phosphate <=> D-Ribose 5-phosphate + D-Xylulose 5-phosphate (R01641, EC 2.2.1.1). Catalysed by transketolase: BCM27_12225, BCM27_14805, BCM27_14810, BCM27_24110, BCM27_24115.
4. D-Xylulose 5-phosphate <=> D-Ribulose 5-phosphate. D-Ribulose 5-phosphate <=> D-Xylulose 5-phosphate (R01529, EC 5.1.3.1). Catalysed by ribulose-phosphate 3-epimerase: BCM27_12130.
5. D-Ribulose 5-phosphate <=> D-Ribose 5-phosphate. D-Ribose 5-phosphate <=> D-Ribulose 5-phosphate (R01056, EC 5.3.1.6). Catalysed by ribose 5-phosphate isomerase B: BCM27_10575.

[Serine biosynthesis, glycerate-3P => serine (module M00020, complete in this genome)]
1. 3-Phospho-D-glycerate <=> 3-Phosphonooxypyruvate. 3-Phospho-D-glycerate + NAD+ <=> 3-Phosphonooxypyruvate + NADH + H+ (R01513, EC 1.1.1.95). Catalysed by D-3-phosphoglycerate dehydrogenase / 2-oxoglutarate reductase: BCM27_16610.
2. 3-Phosphonooxypyruvate <=> O-Phospho-L-serine. O-Phospho-L-serine + 2-Oxoglutarate <=> 3-Phosphonooxypyruvate + L-Glutamate (R04173, EC 2.6.1.52). Catalysed by phosphoserine aminotransferase: BCM27_06915.
3. O-Phospho-L-serine => L-Serine. O-Phospho-L-serine + H2O <=> L-Serine + Orthophosphate (R00582, EC 3.1.3.3). Catalysed by phosphoserine phosphatase: BCM27_16870.

[Citrate cycle, first carbon oxidation, oxaloacetate => 2-oxoglutarate (module M00010, complete in this genome)]
1. Oxaloacetate + Acetyl-CoA => Citrate. Citrate + CoA <=> Acetyl-CoA + H2O + Oxaloacetate (R00351, EC 2.3.3.1, 2.3.3.5). Catalysed by citrate synthase: BCM27_06930, BCM27_06990; 2-methylcitrate synthase: BCM27_18655.
2. Citrate => Isocitrate. Citrate <=> cis-Aconitate + H2O (R01325, EC 4.2.1.3). Catalysed by aconitate hydratase A / 2-methylisocitrate dehydratase: acnA (BCM27_12360), BCM27_24945. Then: Isocitrate <=> cis-Aconitate + H2O (R01900, EC 4.2.1.3). Catalysed by aconitate hydratase A / 2-methylisocitrate dehydratase: acnA, BCM27_24945. Alternatively: Citrate <=> Isocitrate (R01324, EC 4.2.1.3). Catalysed by aconitate hydratase A / 2-methylisocitrate dehydratase: acnA, BCM27_24945.
3. Isocitrate => 2-Oxoglutarate. Isocitrate + NADP+ <=> Oxalosuccinate + NADPH + H+ (R01899, EC 1.1.1.42). Catalysed by isocitrate dehydrogenase: BCM27_21155. Then: Oxalosuccinate <=> 2-Oxoglutarate + CO2 (R00268, EC 1.1.1.42). Catalysed by isocitrate dehydrogenase: BCM27_21155. Alternatively: Isocitrate + NADP+ <=> 2-Oxoglutarate + CO2 + NADPH + H+ (R00267, EC 1.1.1.42). Catalysed by isocitrate dehydrogenase: BCM27_21155.

[Proline biosynthesis, glutamate => proline (module M00015, complete in this genome)]
1. L-Glutamate => L-Glutamyl 5-phosphate. ATP + L-Glutamate <=> ADP + L-Glutamyl 5-phosphate (R00239, EC 2.7.2.11). Catalysed by glutamate 5-kinase: BCM27_10695.
2. L-Glutamyl 5-phosphate => L-Glutamate 5-semialdehyde. L-Glutamate 5-semialdehyde + Orthophosphate + NADP+ <=> L-Glutamyl 5-phosphate + NADPH + H+ (R03313, EC 1.2.1.41). Catalysed by glutamate-5-semialdehyde dehydrogenase: BCM27_16455.
3. L-Glutamate 5-semialdehyde => (S)-1-Pyrroline-5-carboxylate. L-Glutamate 5-semialdehyde <=> (S)-1-Pyrroline-5-carboxylate + H2O (R03314). Non-enzymatic.
4. (S)-1-Pyrroline-5-carboxylate => L-Proline. L-Proline + NADP+ <=> (S)-1-Pyrroline-5-carboxylate + NADPH + H+ (R01251, EC 1.5.1.2). Catalysed by pyrroline-5-carboxylate reductase: BCM27_05540.

[Arginine biosynthesis, ornithine => arginine (module M00844, complete in this genome)]
1. Carbamoyl phosphate + L-Ornithine => L-Citrulline. Carbamoyl phosphate + L-Ornithine <=> Orthophosphate + L-Citrulline (R01398, EC 2.1.3.3). Catalysed by ornithine carbamoyltransferase: BCM27_14400.
2. L-Citrulline + L-Aspartate => N-(L-Arginino)succinate. ATP + L-Citrulline + L-Aspartate <=> AMP + Diphosphate + N-(L-Arginino)succinate (R01954, EC 6.3.4.5). Catalysed by argininosuccinate synthase: BCM27_14390.
3. N-(L-Arginino)succinate => L-Arginine + Fumarate. N-(L-Arginino)succinate <=> Fumarate + L-Arginine (R01086, EC 4.3.2.1). Catalysed by argininosuccinate lyase: BCM27_14385.

[Methionine biosynthesis, aspartate => homoserine => methionine (module M00017, partly present)]
1. L-Aspartate => 4-Phospho-L-aspartate. Reaction R00480 (BCM27_02495), as in step 1 of module M00016.
2. 4-Phospho-L-aspartate => L-Aspartate 4-semialdehyde. Reaction R02291 (BCM27_02500), as in step 2 of module M00016.
3. L-Aspartate 4-semialdehyde => L-Homoserine. Reaction R01773 (BCM27_09930), as in step 3 of module M00018. Alternatively: Reaction R01775 (BCM27_09930), as in step 3 of module M00018.
4. L-Homoserine => O-Succinyl-L-homoserine. Succinyl-CoA + L-Homoserine <=> CoA + O-Succinyl-L-homoserine (R01777, EC 2.3.1.46). Catalysed by homoserine O-acetyltransferase/O-succinyltransferase: BCM27_09110.
5. O-Succinyl-L-homoserine => L-Cystathionine. O-Succinyl-L-homoserine + L-Cysteine <=> L-Cystathionine + Succinate (R03260, EC 2.5.1.48). Catalysed by cystathionine gamma-synthase: BCM27_08535.
6. From the product of step 3: L-Homoserine => O-Phospho-L-homoserine. Reaction R01771 (BCM27_09940), as in step 4 of module M00018.
7. O-Phospho-L-homoserine => L-Cystathionine. Reaction R13363. No gene is listed for this step.
8. L-Cystathionine => L-Homocysteine. Reaction R01286. No gene is listed for this step.
9. L-Homocysteine => L-Methionine. 5-Methyltetrahydrofolate + L-Homocysteine <=> Tetrahydrofolate + L-Methionine (R00946, EC 2.1.1.13). Catalysed by 5-methyltetrahydrofolate--homocysteine methyltransferase: BCM27_12545. Alternatively: 5-Methyltetrahydropteroyltri-L-glutamate + L-Homocysteine <=> Tetrahydropteroyltri-L-glutamate + L-Methionine (R04405, EC 2.1.1.14). Catalysed by 5-methyltetrahydropteroyltriglutamate--homocysteine methyltransferase: BCM27_18645.

[Shikimate pathway, phosphoenolpyruvate + erythrose-4P => chorismate (module M00022, partly present)]
1. Phosphoenolpyruvate + D-Erythrose 4-phosphate => 2-Dehydro-3-deoxy-D-arabino-heptonate 7-phosphate. Phosphoenolpyruvate + D-Erythrose 4-phosphate + H2O <=> 2-Dehydro-3-deoxy-D-arabino-heptonate 7-phosphate + Orthophosphate (R01826, EC 2.5.1.54). Catalysed by 3-deoxy-7-phosphoheptulonate synthase: BCM27_08615, BCM27_15550.
2. 2-Dehydro-3-deoxy-D-arabino-heptonate 7-phosphate => 3-Dehydroquinate. 2-Dehydro-3-deoxy-D-arabino-heptonate 7-phosphate <=> 3-Dehydroquinate + Orthophosphate (R03083, EC 4.2.3.4). Catalysed by 3-dehydroquinate synthase: BCM27_12000.
3. 3-Dehydroquinate => 3-Dehydroshikimate. 3-Dehydroquinate <=> 3-Dehydroshikimate + H2O (R03084, EC 4.2.1.10). Catalysed by 3-dehydroquinate dehydratase II: BCM27_01620.
4. 3-Dehydroshikimate => Shikimate. Reaction R02413. No gene is listed for this step.
5. Shikimate => Shikimate 3-phosphate. ATP + Shikimate <=> ADP + Shikimate 3-phosphate (R02412, EC 2.7.1.71). Catalysed by shikimate kinase: BCM27_11995.
6. Shikimate 3-phosphate => 5-O-(1-Carboxyvinyl)-3-phosphoshikimate. Phosphoenolpyruvate + Shikimate 3-phosphate <=> Orthophosphate + 5-O-(1-Carboxyvinyl)-3-phosphoshikimate (R03460, EC 2.5.1.19). Catalysed by 3-phosphoshikimate 1-carboxyvinyltransferase: BCM27_18435.
7. 5-O-(1-Carboxyvinyl)-3-phosphoshikimate => Chorismate. 5-O-(1-Carboxyvinyl)-3-phosphoshikimate <=> Chorismate + Orthophosphate (R01714, EC 4.2.3.5). Catalysed by chorismate synthase: BCM27_11990.

[Tryptophan biosynthesis, chorismate => tryptophan (module M00023, partly present)]
1. Chorismate => Anthranilate. Chorismate + Ammonia <=> Anthranilate + Pyruvate + H2O (R00985, EC 4.1.3.27). Catalysed by anthranilate synthase component I: BCM27_15120. Alternatively: Chorismate + L-Glutamine <=> Anthranilate + Pyruvate + L-Glutamate (R00986, EC 4.1.3.27). Catalysed by anthranilate synthase component I: BCM27_15120.
2. Anthranilate => N-(5-Phospho-D-ribosyl)anthranilate. N-(5-Phospho-D-ribosyl)anthranilate + Diphosphate <=> Anthranilate + 5-Phospho-alpha-D-ribose 1-diphosphate (R01073, EC 2.4.2.18). Catalysed by anthranilate phosphoribosyltransferase: BCM27_15630.
3. N-(5-Phospho-D-ribosyl)anthranilate <=> 1-(2-Carboxyphenylamino)-1-deoxy-D-ribulose 5-phosphate (R03509, EC 5.3.1.24). Catalysed by phosphoribosyl isomerase A: BCM27_15145.
4. 1-(2-Carboxyphenylamino)-1-deoxy-D-ribulose 5-phosphate => Indoleglycerol phosphate. 1-(2-Carboxyphenylamino)-1-deoxy-D-ribulose 5-phosphate <=> Indoleglycerol phosphate + CO2 + H2O (R03508, EC 4.1.1.48). Catalysed by indole-3-glycerol phosphate synthase: BCM27_15110.
5. Indoleglycerol phosphate => L-Tryptophan. L-Serine + Indoleglycerol phosphate <=> L-Tryptophan + D-Glyceraldehyde 3-phosphate + H2O (R02722, EC 4.2.1.20). Catalysed by tryptophan synthase alpha chain: BCM27_15100; tryptophan synthase beta chain: BCM27_15105; tryptophan synthase beta chain: BCM27_24565.

[Phenylalanine biosynthesis, chorismate => phenylpyruvate => phenylalanine (module M00024, partly present)]
1. Chorismate <=> Prephenate (R01715, EC 5.4.99.5). Catalysed by chorismate mutase: BCM27_07230, BCM27_10445.
2. Prephenate => Phenylpyruvate. Prephenate <=> Phenylpyruvate + H2O + CO2 (R01373, EC 4.2.1.51). Catalysed by prephenate dehydratase: BCM27_01335.
3. Phenylpyruvate => L-Phenylalanine. L-Phenylalanine + 2-Oxoglutarate <=> Phenylpyruvate + L-Glutamate (R00694, EC 2.6.1.9). Catalysed by histidinol-phosphate aminotransferase: BCM27_01915, BCM27_12320, BCM27_15165, BCM27_15840.

[Tyrosine biosynthesis, chorismate => HPP => tyrosine (module M00025, partly present)]
1. Chorismate => Prephenate. Reaction R01715 (BCM27_07230, BCM27_10445), as in step 1 of module M00024.
2. Prephenate => 3-(4-Hydroxyphenyl)pyruvate. Prephenate + NAD+ <=> 3-(4-Hydroxyphenyl)pyruvate + CO2 + NADH + H+ (R01728, EC 1.3.1.12). Catalysed by prephenate dehydrogenase: BCM27_01945.
3. 3-(4-Hydroxyphenyl)pyruvate => L-Tyrosine. L-Tyrosine + 2-Oxoglutarate <=> 3-(4-Hydroxyphenyl)pyruvate + L-Glutamate (R00734, EC 2.6.1.9). Catalysed by histidinol-phosphate aminotransferase: BCM27_01915, BCM27_12320, BCM27_15165, BCM27_15840.

[Isoleucine biosynthesis, pyruvate => 2-oxobutanoate (module M00535, partly present)]
1. Pyruvate => (R)-2-Methylmalate. Reaction R07399. No gene is listed for this step.
2. (R)-2-Methylmalate => 2-Methylmaleate. (R)-2-Methylmalate <=> 2-Methylmaleate + H2O (R03896, EC 4.2.1.35). Catalysed by 3-isopropylmalate/(R)-2-methylmalate dehydratase large subunit: BCM27_13120, BCM27_14675, BCM27_16560; 3-isopropylmalate/(R)-2-methylmalate dehydratase small subunit: BCM27_13115, BCM27_14680, BCM27_16555.
3. 2-Methylmaleate => D-erythro-3-Methylmalate. 2-Methylmaleate + H2O <=> D-erythro-3-Methylmalate (R03898, EC 4.2.1.35). Catalysed by 3-isopropylmalate/(R)-2-methylmalate dehydratase large subunit: BCM27_13120, BCM27_14675, BCM27_16560; 3-isopropylmalate/(R)-2-methylmalate dehydratase small subunit: BCM27_13115, BCM27_14680, BCM27_16555.
4. D-erythro-3-Methylmalate => 2-Oxobutanoate. 2-Oxobutanoate + CO2 + NADH + H+ <=> D-erythro-3-Methylmalate + NAD+ (R00994, EC 1.1.1.85). Catalysed by 3-isopropylmalate dehydrogenase: BCM27_14605, BCM27_16605.

[Formaldehyde assimilation, ribulose monophosphate pathway (module M00345, partly present)]
1. D-Ribulose 5-phosphate + Formaldehyde <=> D-arabino-Hex-3-ulose 6-phosphate. Reaction R05338. No gene is listed for this step.
2. D-arabino-Hex-3-ulose 6-phosphate <=> D-Fructose 6-phosphate. Reaction R05339. No gene is listed for this step.
3. D-Fructose 6-phosphate <=> D-Fructose 1,6-bisphosphate. ATP + D-Fructose 6-phosphate <=> ADP + D-Fructose 1,6-bisphosphate (R00756, EC 2.7.1.11). Catalysed by ATP-dependent phosphofructokinase / diphosphate-dependent phosphofructokinase: BCM27_16705.
4. D-Fructose 1,6-bisphosphate <=> D-Glyceraldehyde 3-phosphate. D-Fructose 1,6-bisphosphate <=> Glycerone phosphate + D-Glyceraldehyde 3-phosphate (R01068, EC 4.1.2.13). Catalysed by fructose-bisphosphate aldolase, class II: BCM27_20965.

[Further reactions]
* L-Threonine => 2-Oxobutanoate. L-Threonine <=> 2-Oxobutanoate + Ammonia (R00996, EC 4.3.1.19). Catalysed by threonine dehydratase: BCM27_08540, BCM27_09090, BCM27_15325.
* L-Methionine => S-Adenosyl-L-methionine. Orthophosphate + Diphosphate + S-Adenosyl-L-methionine <=> ATP + L-Methionine + H2O (R00177, EC 2.5.1.6). Catalysed by S-adenosylmethionine synthetase: BCM27_12080.
* S-Adenosyl-L-homocysteine => S-Ribosyl-L-homocysteine. S-Adenosyl-L-homocysteine + H2O <=> S-Ribosyl-L-homocysteine + Adenine (R00194, EC 3.2.2.9). Catalysed by adenosylhomocysteine nucleosidase: BCM27_17400.
* L-Arginine => L-Ornithine + Urea. L-Arginine + H2O <=> L-Ornithine + Urea (R00551, EC 3.5.3.1). Catalysed by arginase: BCM27_01760.
* L-Arogenate => L-Phenylalanine. L-Arogenate <=> L-Phenylalanine + H2O + CO2 (R00691, EC 4.2.1.51). Catalysed by prephenate dehydratase: BCM27_01335.
* O-Acetyl-L-serine + Hydrogen sulfide => L-Cysteine. O-Acetyl-L-serine + Hydrogen sulfide <=> L-Cysteine + Acetate (R00897, EC 2.5.1.47). Catalysed by cysteine synthase: BCM27_05710.
* L-Serine + L-Homocysteine => L-Cystathionine. L-Serine + L-Homocysteine <=> L-Cystathionine + H2O (R01290, EC 4.2.1.22). Catalysed by cystathionine beta-synthase: BCM27_08530.
* D-Ribose 5-phosphate => 5-Phospho-alpha-D-ribose 1-diphosphate. ATP + D-Ribose 5-phosphate <=> AMP + 5-Phospho-alpha-D-ribose 1-diphosphate (R01049, EC 2.7.6.1). Catalysed by ribose-phosphate pyrophosphokinase: BCM27_08080.
* L-Aspartate 4-semialdehyde => L-2,4-Diaminobutanoate. L-Glutamate + L-Aspartate 4-semialdehyde <=> 2-Oxoglutarate + L-2,4-Diaminobutanoate (R06977, EC 2.6.1.76). Catalysed by diaminobutyrate-2-oxoglutarate transaminase: BCM27_10720.
* Pyruvate => Oxaloacetate. ATP + Pyruvate + HCO3- <=> ADP + Orthophosphate + Oxaloacetate (R00344, EC 6.4.1.1). Catalysed by pyruvate carboxylase: BCM27_09375, BCM27_18650, BCM27_24130.
* 3-Methyl-2-oxobutanoic acid => alpha-Isopropylmalate. alpha-Isopropylmalate + CoA <=> Acetyl-CoA + 3-Methyl-2-oxobutanoic acid + H2O (R01213, EC 2.3.3.13). Catalysed by 2-isopropylmalate synthase: BCM27_02460.
* alpha-Isopropylmalate => (2R,3S)-3-Isopropylmalate. (2R,3S)-3-Isopropylmalate <=> alpha-Isopropylmalate (R10170, EC 4.2.1.33). Catalysed by 3-isopropylmalate/(R)-2-methylmalate dehydratase large subunit: BCM27_13120, BCM27_14675, BCM27_16560; 3-isopropylmalate/(R)-2-methylmalate dehydratase small subunit: BCM27_13115, BCM27_14680, BCM27_16555.
* (2R,3S)-3-Isopropylmalate => 4-Methyl-2-oxopentanoate. (2R,3S)-3-Isopropylmalate + NAD+ <=> 4-Methyl-2-oxopentanoate + CO2 + NADH + H+ (R10052, EC 1.1.1.85). Catalysed by 3-isopropylmalate dehydrogenase: BCM27_14605, BCM27_16605.
* L-Aspartate => L-Asparagine. ATP + L-Aspartate + L-Glutamine + H2O <=> AMP + Diphosphate + L-Asparagine + L-Glutamate (R00578, EC 6.3.5.4). Catalysed by asparagine synthase (glutamine-hydrolysing): BCM27_15675, BCM27_19490.
* L-Glutamate => L-Glutamine. ATP + L-Glutamate + Ammonia <=> ADP + Orthophosphate + L-Glutamine (R00253, EC 6.3.1.2). Catalysed by glutamine synthetase: BCM27_07135, BCM27_12895, BCM27_15760, BCM27_15795, BCM27_24815.
* L-Glutamine => L-Glutamate. 2 L-Glutamate + NADP+ <=> L-Glutamine + 2-Oxoglutarate + NADPH + H+ (R00114, EC 1.4.1.13). Catalysed by glutamate synthase (NADPH) large chain: BCM27_15090; glutamate synthase (NADPH) small chain: gltD (BCM27_01130), gltD (BCM27_15085).
* Glycine <=> L-Serine. 5,10-Methylenetetrahydrofolate + Glycine + H2O <=> Tetrahydrofolate + L-Serine (R00945, EC 2.1.2.1). Catalysed by glycine hydroxymethyltransferase: BCM27_01055, BCM27_08670, BCM27_09980.
* L-Serine => Pyruvate. L-Serine <=> Pyruvate + Ammonia (R00220, EC 4.3.1.17, 4.3.1.19). Catalysed by L-serine dehydratase: BCM27_01060; threonine dehydratase: BCM27_08540, BCM27_09090, BCM27_15325.
* 2-Oxoglutarate <=> L-Glutamate. L-Alanine + 2-Oxoglutarate <=> Pyruvate + L-Glutamate (R00258, EC 2.6.1.2). Catalysed by alanine-synthesizing transaminase: BCM27_22450.
* (S)-1-Pyrroline-5-carboxylate => L-Proline. L-Proline + NAD+ <=> (S)-1-Pyrroline-5-carboxylate + NADH + H+ (R01248, EC 1.5.1.2). Catalysed by pyrroline-5-carboxylate reductase: BCM27_05540.
* O-Phospho-L-serine => L-Cysteine. O-Phospho-L-serine + Hydrogen sulfide <=> L-Cysteine + Orthophosphate (R07274, EC 2.5.1.47). Catalysed by cysteine synthase: BCM27_05710.
* L-Histidinol => L-Histidine. L-Histidinol + 2 NAD+ + H2O <=> L-Histidine + 2 NADH + 2 H+ (R01158, EC 1.1.1.23). Catalysed by histidinol dehydrogenase: BCM27_15170.
* L-Leucine <=> 4-Methyl-2-oxopentanoate. L-Leucine + 2-Oxoglutarate <=> 4-Methyl-2-oxopentanoate + L-Glutamate (R01090, EC 2.6.1.42). Catalysed by branched-chain amino acid aminotransferase: BCM27_15715.

[Modules complete in this genome]
* Valine/isoleucine biosynthesis, pyruvate => valine / 2-oxobutanoate => isoleucine (M00019)
* Serine biosynthesis, glycerate-3P => serine (M00020)
* Histidine biosynthesis, PRPP => histidine (M00026)
* Ornithine biosynthesis, glutamate => ornithine (M00028)
* Ectoine biosynthesis, aspartate => ectoine (M00033)
* Citrate cycle, first carbon oxidation, oxaloacetate => 2-oxoglutarate (M00010)
* Glycolysis, core module involving three-carbon compounds (M00002)
* PRPP biosynthesis, ribose-5P => PRPP (M00005)
* Pentose phosphate pathway, non-oxidative phase, fructose-6P => ribose-5P (M00007)
* Proline biosynthesis, glutamate => proline (M00015)
* Lysine biosynthesis, succinyl-DAP pathway, aspartate => lysine (M00016)
* Threonine biosynthesis, aspartate => homoserine => threonine (M00018)
* Isoleucine biosynthesis, threonine => 2-oxobutanoate => isoleucine (M00570)
* Leucine biosynthesis, 2-oxoisovalerate => 2-oxoisocaproate (M00432)
* Arginine biosynthesis, ornithine => arginine (M00844)
